Citrate cycle (TCA cycle) in Bacteroides caccae
Subsystem of KBase model GCF_002222615.2, a genome-scale metabolic model of Bacteroides caccae. It holds 8 reactions and 8 genes.
The model file names no subsystems; reactions are grouped by the subsystem or pathway that their identifiers have in BiGG, VMH, KEGG or MetaCyc, so a group may be only a fragment of its pathway.

reaction | equation | compartment | EC | gene rule | PMID
rxn00248_c0: (S)-malate:NAD+ oxidoreductase | NAD + L-Malate <-> NADH + Oxaloacetate + H+ | cytosol | 1.1.1.299, 1.1.1.37 | CGC64_RS01195 and CGC64_RS06270 | -
rxn00256_c0: acetyl-CoA:oxaloacetate C-acetyltransferase (thioester-hydrolysing) | H2O + Acetyl-CoA + Oxaloacetate -> CoA + H+ + Citrate | cytosol | 2.3.3.1, 2.3.3.16, 2.3.3.3 | CGC64_RS18200 | -
rxn00974_c0: citrate hydro-lyase (cis-aconitate-forming) | Citrate <-> H2O + cis-Aconitate | cytosol | 4.2.1.3, 4.2.1.4 | CGC64_RS18210 | -
rxn01388_c0: isocitrate hydro-lyase (cis-aconitate-forming) | Isocitrate <-> H2O + cis-Aconitate | cytosol | 4.2.1.3 | CGC64_RS18210 | -
rxn00285_c0: Succinate:CoA ligase (ADP-forming) | ATP + CoA + Succinate <-> ADP + Phosphate + Succinyl-CoA | cytosol | 6.2.1.5 | CGC64_RS13275 and CGC64_RS13280 | -
rxn00799_c0: (S)-malate hydro-lyase (fumarate-forming) | L-Malate <-> H2O + Fumarate | cytosol | 4.2.1.2 | CGC64_RS00390 | -
rxn01387_c0: Isocitrate:NADP+ oxidoreductase (decarboxylating) | NADP + Isocitrate <-> NADPH + H+ + Oxalosuccinate | cytosol | 1.1.1.42 | CGC64_RS18205 | -
rxn00199_c0: oxalosuccinate carboxy-lyase (2-oxoglutarate-forming) | H+ + Oxalosuccinate -> CO2 + 2-Oxoglutarate | cytosol | 1.1.1.42, 4.1.1.- | CGC64_RS18205 | -

Genes: CGC64_RS18205, CGC64_RS01195, CGC64_RS06270, CGC64_RS13275, CGC64_RS13280, CGC64_RS00390, CGC64_RS18210, CGC64_RS18200